# Cardiolipin Biosynthesis CL(i-12:0/18:2(9Z,11Z)/19:0/i-20:0) (SMP0702352)

Organism: Rattus norvegicus
Category: Metabolite Pathway / Metabolic
Propagated by homology from SMP0242092

## Summary
Cardiolipin (CL) is an important component of the inner mitochondrial membrane where it constitutes about 20% of the total lipid composition. It is essential for the optimal function of numerous enzymes that are involved in mitochondrial energy metabolism (Wikipedia). Cardiolipin biosynthesis occurs mainly in the mitochondria, but there also exists an alternative synthesis route for CDP-diacylglycerol that takes place in the endoplasmic reticulum. This second route may supplement this pathway. All membrane-localized enzymes are coloured dark green in the image. First, dihydroxyacetone phosphate (or glycerone phosphate) from glycolysis is used by the cytosolic enzyme glycerol-3-phosphate dehydrogenase [NAD(+)] to synthesize sn-glycerol 3-phosphate. Second, the mitochondrial outer membrane enzyme glycerol-3-phosphate acyltransferase esterifies an acyl-group to the sn-1 position of sn-glycerol 3-phosphate to form 1-acyl-sn-glycerol 3-phosphate (lysophosphatidic acid or LPA). Third, the enzyme 1-acyl-sn-glycerol-3-phosphate acyltransferase converts LPA into phosphatidic acid (PA or 1,2-diacyl-sn-glycerol 3-phosphate) by esterifying an acyl-group to the sn-2 position of the glycerol backbone. PA is then transferred to the inner mitochondrial membrane to continue cardiolipin synthesis. Fourth, magnesium-dependent phosphatidate cytidylyltransferase catalyzes the conversion of PA into CDP-diacylglycerol. Fifth, CDP-diacylglycerol--glycerol-3-phosphate 3-phosphatidyltransferase synthesizes phosphatidylglycerophosphate (PGP). Sixth, phosphatidylglycerophosphatase and protein-tyrosine phosphatase dephosphorylates PGP to form phosphatidylglycerol (PG). Last, cardiolipin synthase catalyzes the synthesis of cardiolipin by transferring a phosphatidyl group from a second CDP-diacylglycerol to PG. It requires a divalent metal cation cofactor.

## References
PMID 15057822, PMID 22673903, PMID 15489334, PMID 15632090